One subsystem of Mergem of Model Exported from COBRA Toolbox translated to bigg (mergem v1.1.0) (felipeg210303/Bacillus_GEMs_Paper), a genome-scale metabolic model of Bacillus subtilis subsp. subtilis str. 168: 10 reactions and 12 genes.
The model file names no subsystems; reactions are grouped by the subsystem or pathway that their identifiers have in BiGG, VMH, KEGG or MetaCyc, so a group may be only a fragment of its pathway.

1. adenylsuccinate lyase, EC 4.3.2.2
   N6 1 2 Dicarboxyethyl AMP ⇌ AMP + Fumarate  (cytoplasm)
   Genes: purB

2. phosphoribosylaminoimidazolecarboxamide formyltransferase, EC 2.1.2.3
   10_Formyltetrahydrofolate + 5 Amino 1 5 Phospho D ribosyl imidazole 4 carboxamide ⇌ 5 Formamido 1 5 phospho D ribosyl imidazole 4 carboxamide + 5 6 7 8 Tetrahydrofolate  (cytoplasm)
   Genes: purH

3. IMP cyclohydrolase, EC 2.1.2.3, 3.5.4.10
   5 Formamido 1 5 phospho D ribosyl imidazole 4 carboxamide → H2O + IMP  (cytoplasm)
   Genes: purH

4. IMP dehydrogenase, EC 1.1.1.205
   H2O + IMP + Nicotinamide adenine dinucleotide → H + Nicotinamide adenine dinucleotide reduced + Xanthosine 5 phosphate  (cytoplasm)
   Genes: guaB

5. dihydoorotic acid dehydrogenase, EC 1.3.99.11
   S Dihydroorotate + O2 ⇌ Hydrogen_peroxide + Orotate  (cytoplasm)
   Genes: pyrK and pyrD

6. phosphoribosylglycinamide formyltransferase irreversible, EC 2.1.2.2
   10_Formyltetrahydrofolate + N1 5 Phospho D ribosyl glycinamide → N2 Formyl N1 5 phospho D ribosyl glycinamide + H + 5 6 7 8 Tetrahydrofolate  (cytoplasm)
   Genes: purN

7. phosphoribosylformylglycinamidine synthase, EC 6.3.5.3
   ATP + N2 Formyl N1 5 phospho D ribosyl glycinamide + L_Glutamine + H2O → ADP + 2 Formamido N1 5 phospho D ribosyl acetamidine + L_Glutamate + 2 H + Phosphate  (cytoplasm)
   Genes: purL and purQ and purS

8. Phosphoribosylglycinamide formyltransferase 2, EC 2.1.2, 2.1.2.-
   ATP + Formate + N1 5 Phospho D ribosyl glycinamide → ADP + N2 Formyl N1 5 phospho D ribosyl glycinamide + H + Phosphate  (cytoplasm)
   Genes: purT

9. guanylate kinase GMPdATP, EC 2.7.4.8
   dATP + GMP ⇌ dADP + GDP  (cytoplasm)
   Genes: gmk

10. orotidine 5 phosphate decarboxylase, EC 4.1.1.23
   H + Orotidine 5 phosphate → CO2 + UMP  (cytoplasm)
   Genes: pyrF

Subsystem: Purine and Pyrimidine Biosynthesis